A KEGG organism pathway
Organism: Geobacillus sp. WCH70 (Prokaryotes > Bacteria > Bacilli > Geobacillus)
The steps and any description are KEGG's general ones. This genome's genes are matched to them by orthology.

Reaction sequence 1 (genes listed for only part of it)
Step 1: 3-Phospho-D-glycerate => 3-Phosphonooxypyruvate. 3-Phospho-D-glycerate + NAD+ <=> 3-Phosphonooxypyruvate + NADH + H+ (R01513, EC 1.1.1.95). Catalysed by D-3-phosphoglycerate dehydrogenase / 2-oxoglutarate reductase: GWCH70_2197.
Step 2: 3-Phosphonooxypyruvate => O-Phospho-L-serine. O-Phospho-L-serine + 2-Oxoglutarate <=> 3-Phosphonooxypyruvate + L-Glutamate (R04173, EC 2.6.1.52). Catalysed by phosphoserine aminotransferase: GWCH70_0638.
Step 3: O-Phospho-L-serine => L-Serine. Reaction R00582. No gene is listed for this step.

Reaction sequence 2 (genes listed for only part of it)
Step 1: D-Ribulose 5-phosphate + Formaldehyde => D-arabino-Hex-3-ulose 6-phosphate. Reaction R05338. No gene is listed for this step.
Step 2: D-arabino-Hex-3-ulose 6-phosphate => D-Fructose 6-phosphate. Reaction R05339. No gene is listed for this step.
Step 3: D-Fructose 6-phosphate => D-Fructose 1,6-bisphosphate. ATP + D-Fructose 6-phosphate <=> ADP + D-Fructose 1,6-bisphosphate (R00756, EC 2.7.1.11). Catalysed by 6-phosphofructokinase 1: GWCH70_2686.
Step 4: D-Fructose 1,6-bisphosphate <=> D-Glyceraldehyde 3-phosphate. D-Fructose 1,6-bisphosphate <=> Glycerone phosphate + D-Glyceraldehyde 3-phosphate (R01068, EC 4.1.2.13). Catalysed by fructose-bisphosphate aldolase, class II: GWCH70_3333.

Further reactions
Glycine => L-Serine. 5,10-Methylenetetrahydrofolate + Glycine + H2O <=> Tetrahydrofolate + L-Serine (R00945, EC 2.1.2.1). Catalysed by glycine hydroxymethyltransferase: GWCH70_3313.
2-Phospho-D-glycerate <=> Phosphoenolpyruvate. 2-Phospho-D-glycerate <=> Phosphoenolpyruvate + H2O (R00658, EC 4.2.1.11). Catalysed by enolase 1/2/3: GWCH70_2958.
Oxaloacetate => (S)-Malate. (S)-Malate + NAD+ <=> Oxaloacetate + NADH + H+ (R00342, EC 1.1.1.37). Catalysed by malate dehydrogenase: GWCH70_2677.
Acetate <=> Acetyl phosphate. ATP + Acetate <=> ADP + Acetyl phosphate (R00315, EC 2.7.2.1). Catalysed by acetate kinase: GWCH70_2708.
Acetyl phosphate <=> Acetyl-CoA. Acetyl-CoA + Orthophosphate <=> CoA + Acetyl phosphate (R00230, EC 2.3.1.8). Catalysed by phosphate acetyltransferase: GWCH70_3364.
Acetate <=> Acetyl-CoA. ATP + Acetate + CoA <=> AMP + Diphosphate + Acetyl-CoA (R00235, EC 6.2.1.1). Catalysed by acetyl-CoA synthetase: GWCH70_2705, GWCH70_2716, GWCH70_2729.
(2R)-O-Phospho-3-sulfolactate => (2R)-3-Sulfolactate. (2R)-O-Phospho-3-sulfolactate + H2O <=> (2R)-3-Sulfolactate + Orthophosphate (R05789, EC 3.1.3.71). Catalysed by 2-phosphosulfolactate phosphatase: GWCH70_0928.
(2R)-3-Sulfolactate => 3-Sulfopyruvate. (2R)-3-Sulfolactate + NAD+ <=> 3-Sulfopyruvate + NADH + H+ (R07136, EC 1.1.1.37). Catalysed by malate dehydrogenase: GWCH70_2677.
D-Fructose 1,6-bisphosphate => D-Fructose 6-phosphate. D-Fructose 1,6-bisphosphate + H2O <=> D-Fructose 6-phosphate + Orthophosphate (R00762, EC 3.1.3.11). Catalysed by fructose-1,6-bisphosphatase II: GWCH70_3330.
L-Serine => 5,10-Methylenetetrahydromethanopterin. L-Serine + 5,6,7,8-Tetrahydromethanopterin <=> 5,10-Methylenetetrahydromethanopterin + Glycine + H2O (R09099, EC 2.1.2.1). Catalysed by glycine hydroxymethyltransferase: GWCH70_3313.
2-Phospho-D-glycerate <=> 3-Phospho-D-glycerate (R01518, EC 5.4.2.11, 5.4.2.12). Catalysed by 2,3-bisphosphoglycerate-dependent phosphoglycerate mutase: GWCH70_1977; 2,3-bisphosphoglycerate-independent phosphoglycerate mutase: GWCH70_2959.
Formate => CO2. Formate + NAD+ <=> H+ + CO2 + NADH (R00519, EC 1.17.1.9). Catalysed by formate dehydrogenase major subunit: GWCH70_0464.

Compounds on the reference map, across all species
CO2; Pyruvate; Acetyl-CoA; Acetate; Oxaloacetate; Glycine; Glyoxylate; Formate; L-Serine; Formaldehyde; Phosphoenolpyruvate; L-Tyrosine; D-Fructose 6-phosphate; Tetrahydrofolate; Glycerone phosphate; D-Glyceraldehyde 3-phosphate; Methanol; 5,10-Methylenetetrahydrofolate; (S)-Malate; Hydroxypyruvate; Glycerone; 3-Phospho-D-glycerate; D-Ribulose 5-phosphate; Methylamine; Acetyl phosphate; D-Xylulose 5-phosphate; CO; D-Glycerate; 2-Oxoadipate; D-Fructose 1,6-bisphosphate; Tyramine; Dimethylamine; Trimethylamine; Sulfoacetaldehyde; 2-Phospho-D-glycerate; Methanofuran; Coenzyme F420; Formylmethanofuran; O-Phospho-L-serine; S-Formylglutathione; N-Methyl-L-glutamate; Reduced coenzyme F420; Trimethylamine N-oxide; 5,6,7,8-Tetrahydromethanopterin; 5-Formyl-5,6,7,8-tetrahydromethanopterin; Methane; 3-Phosphonooxypyruvate; Coenzyme M; 2-(Methylthio)ethanesulfonate; 5,10-Methenyltetrahydromethanopterin; L-Malyl-CoA; 5,10-Methylenetetrahydromethanopterin; 5-Methyl-5,6,7,8-tetrahydromethanopterin; Coenzyme B; 5-Amino-6-(1-D-ribitylamino)uracil; Coenzyme M 7-mercaptoheptanoylthreonine-phosphate heterodisulfide; 3-Sulfopyruvate; D-arabino-Hex-3-ulose 6-phosphate; (2R)-O-Phospho-3-sulfolactate; (2R)-3-Sulfolactate; S-(Hydroxymethyl)glutathione; (R)-(Homo)2-citrate; 2-Oxopimelate; 2-Oxosuberate; 7-Oxoheptanoic acid; 7-Mercaptoheptanoic acid; 7-Mercaptoheptanoylthreonine; (-)-threo-Iso(homo)2-citrate; (R)-(Homo)3-citrate; (-)-threo-Iso(homo)3-citrate; 5-Methyl-H4SPT; Tetrahydrosarcinapterin; Coenzyme F420-3; Coenzyme F420-1; Coenzyme F420-0; 7,8-Didemethyl-8-hydroxy-5-deazariboflavin; (2S)-Lactyl-2-diphospho-5'-guanosine; (2S)-2-Phospholactate; cis-(Homo)2-aconitate; cis-(Homo)3-aconitate; gamma-Glutamyltyramine; (5-Formylfuran-3-yl)methyl phosphate; [5-(Aminomethyl)furan-3-yl]methyl phosphate; [5-(Aminomethyl)furan-3-yl]methyl diphosphate; (4-{4-[2-(gamma-L-Glutamylamino)ethyl]phenoxymethyl}furan-2-yl)methanamine; 5-Amino-5-(4-hydroxybenzyl)-6-(D-ribitylimino)-5,6-dihydrouracil; Dehydro coenzyme F420-0; Enolpyruvoyl-2-diphospho-5'-guanosine

The pathway described above: Methane metabolism - Geobacillus sp. WCH70
KEGG pathway gwc00680
Class: Metabolism > Energy metabolism

Methane is metabolized principally by methanotrophs and methanogens in the global carbon cycle. Methanotrophs consume methane as the only source of carbon, while methanogens produce methane as a metabolic byproduct. Methylotrophs, which are microorganisms that can obtain energy for growth by oxidizing one-carbon compounds, such as methanol and methane, are situated between methanotrophs and methanogens. Methanogens can obtain energy for growth by converting a limited number of substrates to methane under anaerobic conditions. Three types of methanogenic pathways are known: CO2 to methane, methanol to methane, and acetate to methane. Methanogens use 2-mercaptoethanesulfonate (CoM; coenzyme M) as the terminal methyl carrier in methanogenesis and have four enzymes for CoM biosynthesis. Coenzyme B-Coenzyme M heterodisulfide reductase (Hdr), requiring for the final reaction steps of methanogenic pathway, is divided into two types: cytoplasmic HdrABC in most methanogens and membrane-bound HdrED in Methanosarcina species. In methanotrophs and methyltrophs methane is oxidized to form formaldehyde, which is at the diverging point for further oxidation to CO2 for energy source and assimilation for biosynthesis. There are three pathways that convert formaldehyde to C2 or C3 compounds: serine pathway, ribulose monophosphate pathway, and xylulose monophosphate pathway. The first two pathways are found in prokaryotes and the third is found in yeast. As a special case of methylotrophs, various amines can be used as carbon sources in trimethylamine metabolism.

Related pathways
Glycolysis / Gluconeogenesis; Pentose phosphate pathway; Glycine, serine and threonine metabolism; Lysine biosynthesis; Glyoxylate and dicarboxylate metabolism; Other carbon fixation pathways; Riboflavin metabolism; Folate biosynthesis; Nitrogen metabolism; Sulfur metabolism
